One subsystem of Klebsiella_variicola_Metacyc (JunGeng/Microbiota-D3), a genome-scale metabolic model of Klebsiella variicola: 3 reactions and 7 genes.

1. fructokinase;ATP:D-fructose 6-phosphotransferase;manno(fructo)kinase, EC 2.7.1.4
   ATP + beta-D-fructofuranose => ADP + beta-D-fructofuranose 6-phosphate + H+  (system)
   Genes: WP_012540756.1 or WP_032753741.1 or WP_038422210.1

2. mannitol-1-phosphate 5-dehydrogenase, EC 1.1.1.17
   D-mannitol 1-phosphate + NAD+ <=> beta-D-fructofuranose 6-phosphate + NADH + H+  (system)
   Genes: WP_008806863.1
   Evidence: PMID 9309770

3. mannitol-1-phosphatase;mannose-1-phosphate phosphatase, EC 3.1.3.22
   D-mannitol 1-phosphate + H2O => D-mannitol + phosphate  (system)
   Genes: WP_008803942.1 or WP_012968454.1 or WP_040968735.1

Genes: WP_012540756.1, WP_032753741.1, WP_038422210.1, WP_008806863.1, WP_008803942.1, WP_012968454.1, WP_040968735.1

Subsystem: mannitol cycle